AGORA 1.03 Clostridium sticklandii DSM 519: beta-Alanine metabolism
Organism: Clostridium sticklandii DSM 519
4 reactions and 4 genes.

- 4-Aminobutanal + H2O + NAD+ => 4-Aminobutanoate + 2 H+ + NADH in the cytosol. Aminobutyraldehyde Dehydrogenase (EC 1.2.1.-, 1.2.1.19, 1.2.1.3), encoded by g.1828.peg.2211 or g.1828.peg.569.
- 4-Aminobutanal + H2O + NADP+ <=> 4-Aminobutanoate + 2 H+ + NADPH in the cytosol. 4-Aminobutyraldehyde:nad[c]+ oxidoreductase, encoded by g.1828.peg.2211.
- L-aspartate(1-) + H+ => beta-alanine + CO2 in the cytosol. Aspartate 1-Decarboxylase (EC 4.1.1.11, 4.1.1.15), encoded by g.1828.peg.1379 or g.1828.peg.2173.
- beta-Aminopropion aldehyde + H2O + NAD+ => beta-alanine + 2 H+ + NADH in the cytosol. Beta-Aminopropion Aldehyde:NAD+ Oxidoreductase, encoded by g.1828.peg.2211.

Genes: g.1828.peg.2211, g.1828.peg.569, g.1828.peg.1379, g.1828.peg.2173